Pathway: Carbon metabolism - Flaviflexus salsibiostraticola
KEGG pathway fsl01200
Organism: Flaviflexus salsibiostraticola (Prokaryotes > Bacteria > Actinomycetota > Flaviflexus)
Derived from the reference map by orthology, which does not show that the pathway is active here.
Class: Pathway map

Reductive pentose phosphate cycle (Calvin cycle) (module M00165, complete in this genome)
Step 1: CO2 + D-Ribulose 1,5-bisphosphate => 3-Phospho-D-glycerate. D-Ribulose 1,5-bisphosphate + CO2 + H2O <=> 2 3-Phospho-D-glycerate (R00024, EC 4.1.1.39). Catalysed by ribulose-bisphosphate carboxylase large chain: EJO69_12225.
Step 2: 3-Phospho-D-glycerate <=> 3-Phospho-D-glyceroyl phosphate. ATP + 3-Phospho-D-glycerate <=> ADP + 3-Phospho-D-glyceroyl phosphate (R01512, EC 2.7.2.3). Catalysed by phosphoglycerate kinase: EJO69_03075.
Step 3: 3-Phospho-D-glyceroyl phosphate <=> D-Glyceraldehyde 3-phosphate. D-Glyceraldehyde 3-phosphate + Orthophosphate + NAD+ <=> 3-Phospho-D-glyceroyl phosphate + NADH + H+ (R01061, EC 1.2.1.12). Catalysed by glyceraldehyde 3-phosphate dehydrogenase (phosphorylating): gap (EJO69_03080).
Step 4: D-Glyceraldehyde 3-phosphate <=> Glycerone phosphate (R01015, EC 5.3.1.1). Catalysed by triosephosphate isomerase (TIM): EJO69_03070, EJO69_06480.
Step 5: D-Glyceraldehyde 3-phosphate + Glycerone phosphate <=> D-Fructose 1,6-bisphosphate. D-Fructose 1,6-bisphosphate <=> Glycerone phosphate + D-Glyceraldehyde 3-phosphate (R01068, EC 4.1.2.13). Catalysed by fructose-bisphosphate aldolase, class II: EJO69_03515, EJO69_07140.
Step 6: D-Fructose 1,6-bisphosphate => D-Fructose 6-phosphate. D-Fructose 1,6-bisphosphate + H2O <=> D-Fructose 6-phosphate + Orthophosphate (R00762, EC 3.1.3.11). Catalysed by fructose-1,6-bisphosphatase I: EJO69_12220.
Step 7: D-Fructose 6-phosphate + D-Glyceraldehyde 3-phosphate <=> D-Erythrose 4-phosphate + D-Xylulose 5-phosphate (R01067, EC 2.2.1.1). Catalysed by transketolase: EJO69_03045, EJO69_06450, EJO69_06455.
Step 8: D-Erythrose 4-phosphate + Glycerone phosphate => Sedoheptulose 1,7-bisphosphate. Sedoheptulose 1,7-bisphosphate <=> Glycerone phosphate + D-Erythrose 4-phosphate (R01829, EC 4.1.2.13). Catalysed by fructose-bisphosphate aldolase, class II: EJO69_03515, EJO69_07140.
Step 9: From the product of step 7: D-Erythrose 4-phosphate + D-Fructose 6-phosphate <=> Sedoheptulose 7-phosphate + D-Glyceraldehyde 3-phosphate. Sedoheptulose 7-phosphate + D-Glyceraldehyde 3-phosphate <=> D-Erythrose 4-phosphate + D-Fructose 6-phosphate (R08575, EC 2.2.1.2). Catalysed by transaldolase: tal (EJO69_03050), EJO69_03500.
Step 10: From the product of step 8: Sedoheptulose 1,7-bisphosphate => Sedoheptulose 7-phosphate. Reaction R01845. No gene is listed for this step.
Step 11: Sedoheptulose 7-phosphate + D-Glyceraldehyde 3-phosphate <=> D-Ribose 5-phosphate + D-Xylulose 5-phosphate (R01641, EC 2.2.1.1). Catalysed by transketolase: EJO69_03045, EJO69_06450, EJO69_06455.
Step 12: D-Ribose 5-phosphate <=> D-Ribulose 5-phosphate (R01056, EC 5.3.1.6). Catalysed by ribose 5-phosphate isomerase B: EJO69_05225, EJO69_06850.
Step 13: From the product of step 11: D-Xylulose 5-phosphate <=> D-Ribulose 5-phosphate. D-Ribulose 5-phosphate <=> D-Xylulose 5-phosphate (R01529, EC 5.1.3.1). Catalysed by ribulose-phosphate 3-epimerase: rpe (EJO69_02400).
Step 14: D-Ribulose 5-phosphate => D-Ribulose 1,5-bisphosphate. ATP + D-Ribulose 5-phosphate <=> ADP + D-Ribulose 1,5-bisphosphate (R01523, EC 2.7.1.19). Catalysed by phosphoribulokinase: EJO69_12215.

Glycolysis (Embden-Meyerhof pathway), glucose => pyruvate (module M00001, complete in this genome)
Step 1: alpha-D-Glucose => alpha-D-Glucose 6-phosphate. ATP + alpha-D-Glucose <=> ADP + alpha-D-Glucose 6-phosphate (R01786, EC 2.7.1.2). Catalysed by glucokinase: EJO69_07615. Alternatively: Polyphosphate + alpha-D-Glucose <=> Polyphosphate + alpha-D-Glucose 6-phosphate (R02189, EC 2.7.1.63). Catalysed by polyphosphate glucokinase: EJO69_01070, EJO69_12185.
Step 2: alpha-D-Glucose 6-phosphate <=> D-Fructose 6-phosphate (R13199, EC 5.3.1.9). Catalysed by glucose-6-phosphate isomerase: EJO69_04625.
Step 3: D-Fructose 6-phosphate => D-Fructose 1,6-bisphosphate. ATP + D-Fructose 6-phosphate <=> ADP + D-Fructose 1,6-bisphosphate (R00756, EC 2.7.1.11). Catalysed by 6-phosphofructokinase 1: EJO69_04635.
Step 4: D-Fructose 1,6-bisphosphate <=> Glycerone phosphate + D-Glyceraldehyde 3-phosphate. Reaction R01068 (EJO69_03515, EJO69_07140), as in step 5 of module M00165.
Step 5: Glycerone phosphate <=> D-Glyceraldehyde 3-phosphate. Reaction R01015 (EJO69_03070, EJO69_06480), as in step 4 of module M00165.
Step 6: D-Glyceraldehyde 3-phosphate <=> 3-Phospho-D-glyceroyl phosphate. Reaction R01061 (gap), as in step 3 of module M00165.
Step 7: 3-Phospho-D-glyceroyl phosphate <=> 3-Phospho-D-glycerate. Reaction R01512 (EJO69_03075), as in step 2 of module M00165.
Step 8: 3-Phospho-D-glycerate <=> 2-Phospho-D-glycerate. 2-Phospho-D-glycerate <=> 3-Phospho-D-glycerate (R01518, EC 5.4.2.11). Catalysed by 2,3-bisphosphoglycerate-dependent phosphoglycerate mutase: EJO69_09285.
Step 9: 2-Phospho-D-glycerate <=> Phosphoenolpyruvate. 2-Phospho-D-glycerate <=> Phosphoenolpyruvate + H2O (R00658, EC 4.2.1.11). Catalysed by enolase 1/2/3: EJO69_05390, EJO69_10500.
Step 10: Phosphoenolpyruvate => Pyruvate. ATP + Pyruvate <=> ADP + Phosphoenolpyruvate (R00200, EC 2.7.1.40). Catalysed by pyruvate kinase: pyk (EJO69_03180).

Citrate cycle (TCA cycle, Krebs cycle) (module M00009, complete in this genome)
Step 1: Acetyl-CoA + Oxaloacetate <=> Citrate. Citrate + CoA <=> Acetyl-CoA + H2O + Oxaloacetate (R00351, EC 2.3.3.1). Catalysed by citrate synthase: EJO69_08095.
Step 2: Citrate => Isocitrate. Citrate <=> cis-Aconitate + H2O (R01325, EC 4.2.1.3). Catalysed by aconitate hydratase: acnA (EJO69_01450). Then: Isocitrate <=> cis-Aconitate + H2O (R01900, EC 4.2.1.3). Catalysed by aconitate hydratase: acnA. Alternatively: Citrate <=> Isocitrate (R01324, EC 4.2.1.3). Catalysed by aconitate hydratase: acnA.
Step 3: Isocitrate => 2-Oxoglutarate. Isocitrate + NADP+ <=> Oxalosuccinate + NADPH + H+ (R01899, EC 1.1.1.42). Catalysed by isocitrate dehydrogenase: EJO69_11180. Then: Oxalosuccinate <=> 2-Oxoglutarate + CO2 (R00268, EC 1.1.1.42). Catalysed by isocitrate dehydrogenase: EJO69_11180. Alternatively: Isocitrate + NADP+ <=> 2-Oxoglutarate + CO2 + NADPH + H+ (R00267, EC 1.1.1.42). Catalysed by isocitrate dehydrogenase: EJO69_11180.
Step 4: 2-Oxoglutarate + Enzyme N6-(lipoyl)lysine => [Dihydrolipoyllysine-residue succinyltransferase] S-succinyldihydrolipoyllysine. 2-Oxoglutarate + Thiamin diphosphate <=> 3-Carboxy-1-hydroxypropyl-ThPP + CO2 (R00621, EC 1.2.4.2). Catalysed by multifunctional 2-oxoglutarate metabolism enzyme: EJO69_06090. Then: 3-Carboxy-1-hydroxypropyl-ThPP + Enzyme N6-(lipoyl)lysine <=> [Dihydrolipoyllysine-residue succinyltransferase] S-succinyldihydrolipoyllysine + Thiamin diphosphate (R03316, EC 1.2.4.2). Catalysed by multifunctional 2-oxoglutarate metabolism enzyme: EJO69_06090. Alternatively: 2-Oxoglutarate + Enzyme N6-(lipoyl)lysine <=> [Dihydrolipoyllysine-residue succinyltransferase] S-succinyldihydrolipoyllysine + CO2 (R01700, EC 1.2.4.2). Catalysed by multifunctional 2-oxoglutarate metabolism enzyme: EJO69_06090.
Step 5: [Dihydrolipoyllysine-residue succinyltransferase] S-succinyldihydrolipoyllysine => Succinyl-CoA + Enzyme N6-(dihydrolipoyl)lysine. Succinyl-CoA + Enzyme N6-(dihydrolipoyl)lysine <=> CoA + [Dihydrolipoyllysine-residue succinyltransferase] S-succinyldihydrolipoyllysine (R02570, EC 2.3.1.61). Catalysed by multifunctional 2-oxoglutarate metabolism enzyme: EJO69_06090.
Step 6: Enzyme N6-(dihydrolipoyl)lysine => Enzyme N6-(lipoyl)lysine. Enzyme N6-(dihydrolipoyl)lysine + NAD+ <=> Enzyme N6-(lipoyl)lysine + NADH + H+ (R07618, EC 1.8.1.4). Catalysed by dihydrolipoyl dehydrogenase: lpdA (EJO69_01135).
Step 7: Succinyl-CoA <=> Succinate. ATP + Succinate + CoA <=> ADP + Orthophosphate + Succinyl-CoA (R00405, EC 6.2.1.5). Catalysed by succinyl-CoA synthetase alpha subunit: sucD (EJO69_04700); succinyl-CoA synthetase beta subunit: EJO69_04705.
Step 8: Succinate <=> Fumarate. Quinone + Succinate <=> Hydroquinone + Fumarate (R02164, EC 1.3.5.1). Catalysed by succinate dehydrogenase flavoprotein subunit: EJO69_00055, EJO69_00675; succinate dehydrogenase iron-sulfur subunit: EJO69_00060, EJO69_00680; succinate dehydrogenase cytochrome b subunit: EJO69_00050, EJO69_00670.
Step 9: Fumarate <=> (S)-Malate. (S)-Malate <=> Fumarate + H2O (R01082, EC 4.2.1.2). Catalysed by fumarate hydratase, class II: EJO69_00120.
Step 10: (S)-Malate <=> Oxaloacetate. (S)-Malate + NAD+ <=> Oxaloacetate + NADH + H+ (R00342, EC 1.1.1.37). Catalysed by malate dehydrogenase: EJO69_04620.

Glycine cleavage system (module M00621, complete in this genome)
Step 1: Glycine + Lipoylprotein <=> [Protein]-S8-aminomethyldihydrolipoyllysine + CO2 (R03425, EC 1.4.4.2). Catalysed by glycine cleavage system P protein (glycine dehydrogenase): gcvP (EJO69_01320).
Step 2: [Protein]-S8-aminomethyldihydrolipoyllysine + Tetrahydrofolate <=> Dihydrolipoylprotein + 5,10-Methylenetetrahydrofolate + Ammonia (R04125, EC 2.1.2.10). Catalysed by glycine cleavage system T protein (aminomethyltransferase): gcvT (EJO69_01310).
Step 3: Dihydrolipoylprotein => Lipoylprotein. Dihydrolipoylprotein + NAD+ <=> Lipoylprotein + NADH + H+ (R03815, EC 1.8.1.4). Catalysed by dihydrolipoyl dehydrogenase: lpdA.
Step 4: From the substrate of step 2: Glycine + Tetrahydrofolate => Ammonia + 5,10-Methylenetetrahydrofolate. Glycine + Tetrahydrofolate + NAD+ <=> 5,10-Methylenetetrahydrofolate + Ammonia + CO2 + NADH + H+ (R01221, EC 1.4.1.27). Catalysed by glycine cleavage system P protein (glycine dehydrogenase): gcvP; dihydrolipoyl dehydrogenase: lpdA; glycine cleavage system T protein (aminomethyltransferase): gcvT; glycine cleavage system H protein: EJO69_01315.

Serine biosynthesis, glycerate-3P => serine (module M00020, complete in this genome)
Step 1: 3-Phospho-D-glycerate => 3-Phosphonooxypyruvate. 3-Phospho-D-glycerate + NAD+ <=> 3-Phosphonooxypyruvate + NADH + H+ (R01513, EC 1.1.1.95). Catalysed by D-3-phosphoglycerate dehydrogenase / 2-oxoglutarate reductase: EJO69_00430, EJO69_01680, EJO69_02245, EJO69_06565.
Step 2: 3-Phosphonooxypyruvate => O-Phospho-L-serine. O-Phospho-L-serine + 2-Oxoglutarate <=> 3-Phosphonooxypyruvate + L-Glutamate (R04173, EC 2.6.1.52). Catalysed by phosphoserine aminotransferase: EJO69_09650.
Step 3: O-Phospho-L-serine => L-Serine. O-Phospho-L-serine + H2O <=> L-Serine + Orthophosphate (R00582, EC 3.1.3.3). Catalysed by phosphoserine phosphatase: serB (EJO69_01495).

Cysteine biosynthesis, serine => cysteine (module M00021, complete in this genome)
Step 1: L-Serine => O-Acetyl-L-serine. L-Serine + Acetyl-CoA <=> O-Acetyl-L-serine + CoA (R00586, EC 2.3.1.30). Catalysed by serine O-acetyltransferase: cysE (EJO69_05220).
Step 2: O-Acetyl-L-serine + Hydrogen sulfide => L-Cysteine. O-Acetyl-L-serine + Hydrogen sulfide <=> L-Cysteine + Acetate (R00897, EC 2.5.1.47). Catalysed by cysteine synthase: cysK (EJO69_05215).

Phosphate acetyltransferase-acetate kinase pathway, acetyl-CoA => acetate (module M00579, complete in this genome)
Step 1: Acetyl-CoA <=> Acetyl phosphate. Acetyl-CoA + Orthophosphate <=> CoA + Acetyl phosphate (R00230, EC 2.3.1.8). Catalysed by phosphate acetyltransferase: EJO69_04780.
Step 2: Acetyl phosphate <=> Acetate. ATP + Acetate <=> ADP + Acetyl phosphate (R00315, EC 2.7.2.1). Catalysed by acetate kinase: EJO69_04785.

Pentose phosphate pathway (Pentose phosphate cycle) (module M00004, partly present)
Step 1: beta-D-Glucose 6-phosphate => D-Glucono-1,5-lactone 6-phosphate. beta-D-Glucose 6-phosphate + NADP+ <=> D-Glucono-1,5-lactone 6-phosphate + NADPH + H+ (R02736, EC 1.1.1.363, 1.1.1.49). Catalysed by glucose-6-phosphate 1-dehydrogenase: EJO69_03055, EJO69_07765. Alternatively: beta-D-Glucose 6-phosphate + NAD+ <=> D-Glucono-1,5-lactone 6-phosphate + NADH + H+ (R10907, EC 1.1.1.363). Catalysed by glucose-6-phosphate 1-dehydrogenase: EJO69_03055, EJO69_07765.
Step 2: D-Glucono-1,5-lactone 6-phosphate => 6-Phospho-D-gluconate. Reaction R02035. No gene is listed for this step.
Step 3: 6-Phospho-D-gluconate => D-Ribulose 5-phosphate. 6-Phospho-D-gluconate + NADP+ <=> D-Ribulose 5-phosphate + CO2 + NADPH + H+ (R01528, EC 1.1.1.44). Catalysed by 6-phosphogluconate dehydrogenase: gndA (EJO69_11170). Alternatively: 6-Phospho-D-gluconate + NAD+ <=> D-Ribulose 5-phosphate + CO2 + NADH + H+ (R10221, EC 1.1.1.343). Catalysed by 6-phosphogluconate dehydrogenase: gndA.
Step 4: D-Ribulose 5-phosphate <=> D-Xylulose 5-phosphate. Reaction R01529 (rpe), as in step 13 of module M00165.
Step 5: From the product of step 3: D-Ribulose 5-phosphate <=> D-Ribose 5-phosphate. Reaction R01056 (EJO69_05225, EJO69_06850), as in step 12 of module M00165.
Step 6: D-Ribose 5-phosphate + D-Xylulose 5-phosphate <=> Sedoheptulose 7-phosphate + D-Glyceraldehyde 3-phosphate. Reaction R01641 (EJO69_03045, EJO69_06450, EJO69_06455), as in step 11 of module M00165.
Step 7: Sedoheptulose 7-phosphate + D-Glyceraldehyde 3-phosphate <=> D-Erythrose 4-phosphate + D-Fructose 6-phosphate. Reaction R08575 (tal, EJO69_03500), as in step 9 of module M00165.
Step 8: D-Erythrose 4-phosphate + D-Xylulose 5-phosphate <=> D-Fructose 6-phosphate + D-Glyceraldehyde 3-phosphate. Reaction R01067 (EJO69_03045, EJO69_06450, EJO69_06455), as in step 7 of module M00165.
Step 9: D-Fructose 6-phosphate <=> alpha-D-Glucose 6-phosphate. Reaction R13199 (EJO69_04625), as in step 2 of module M00001.
Step 10: alpha-D-Glucose 6-phosphate <=> beta-D-Glucose 6-phosphate (R02739, EC 5.3.1.9). Catalysed by glucose-6-phosphate isomerase: EJO69_04625.

Semi-phosphorylative Entner-Doudoroff pathway, gluconate => glycerate-3P (module M00308, partly present)
Step 1: D-Gluconic acid => 2-Dehydro-3-deoxy-D-gluconate. Reaction R01538. No gene is listed for this step.
Step 2: 2-Dehydro-3-deoxy-D-gluconate => 2-Dehydro-3-deoxy-6-phospho-D-gluconate. ATP + 2-Dehydro-3-deoxy-D-gluconate <=> ADP + 2-Dehydro-3-deoxy-6-phospho-D-gluconate (R01541, EC 2.7.1.45). Catalysed by 2-dehydro-3-deoxygluconokinase: EJO69_06805, EJO69_06815.
Step 3: 2-Dehydro-3-deoxy-6-phospho-D-gluconate <=> D-Glyceraldehyde 3-phosphate + Pyruvate (R05605, EC 4.1.2.14). Catalysed by 2-dehydro-3-deoxyphosphogluconate aldolase / (4S)-4-hydroxy-2-oxoglutarate aldolase: eda (EJO69_06810), EJO69_06820.
Step 4: D-Glyceraldehyde 3-phosphate <=> 3-Phospho-D-glyceroyl phosphate. Reaction R01061 (gap), as in step 3 of module M00165.
Step 5: 3-Phospho-D-glyceroyl phosphate <=> 3-Phospho-D-glycerate. Reaction R01512 (EJO69_03075), as in step 2 of module M00165.

C4-dicarboxylic acid cycle, NADP - malic enzyme type (module M00172, partly present)
Step 1: Phosphoenolpyruvate => Oxaloacetate. Orthophosphate + Oxaloacetate <=> H2O + Phosphoenolpyruvate + CO2 (R00345, EC 4.1.1.31). Catalysed by phosphoenolpyruvate carboxylase: EJO69_09525.
Step 2: Oxaloacetate <=> (S)-Malate. Reaction R00343. No gene is listed for this step.
Step 3: (S)-Malate <=> Pyruvate + CO2. Reaction R00216. No gene is listed for this step.
Step 4: Pyruvate => Phosphoenolpyruvate. ATP + Pyruvate + Orthophosphate <=> AMP + Phosphoenolpyruvate + Diphosphate (R00206, EC 2.7.9.1). Catalysed by pyruvate, orthophosphate dikinase: EJO69_06855.

Further reactions
Acetyl-CoA => Malonyl-CoA. ATP + Acetyl-CoA + HCO3- <=> ADP + Orthophosphate + Malonyl-CoA (R00742, EC 6.4.1.2). Catalysed by acetyl-CoA/propionyl-CoA/long-chain acyl-CoA carboxylase, biotin carboxylase, biotin carboxyl carrier protein: EJO69_07560.
Propanoyl-CoA => (S)-Methylmalonyl-CoA. ATP + Propanoyl-CoA + HCO3- <=> ADP + Orthophosphate + (S)-Methylmalonyl-CoA (R01859, EC 6.4.1.3). Catalysed by propionyl-CoA carboxylase beta subunit: EJO69_07565; acetyl-CoA/propionyl-CoA/long-chain acyl-CoA carboxylase, biotin carboxylase, biotin carboxyl carrier protein: EJO69_07560.
Acetoacetyl-CoA <=> Acetyl-CoA. 2 Acetyl-CoA <=> CoA + Acetoacetyl-CoA (R00238, EC 2.3.1.9). Catalysed by acetyl-CoA C-acetyltransferase: EJO69_08555.
D-Ribulose 1,5-bisphosphate => 2-Phosphoglycolate + 3-Phospho-D-glycerate. D-Ribulose 1,5-bisphosphate + Oxygen <=> 3-Phospho-D-glycerate + 2-Phosphoglycolate (R03140, EC 4.1.1.39). Catalysed by ribulose-bisphosphate carboxylase large chain: EJO69_12225.
Glycine => L-Serine. 5,10-Methylenetetrahydrofolate + Glycine + H2O <=> Tetrahydrofolate + L-Serine (R00945, EC 2.1.2.1). Catalysed by glycine hydroxymethyltransferase: EJO69_04605.
(S)-Malate <=> Pyruvate. (S)-Malate + NAD+ <=> Pyruvate + CO2 + NADH + H+ (R00214, EC 1.1.1.38). Catalysed by malate dehydrogenase (oxaloacetate-decarboxylating): EJO69_11090.
Acetate => Acetyl-CoA. ATP + Acetate + CoA <=> AMP + Diphosphate + Acetyl-CoA (R00235, EC 6.2.1.1). Catalysed by acetyl-CoA synthetase: acs (EJO69_01905).
10-Formyltetrahydrofolate => 5,10-Methenyltetrahydrofolate. 5,10-Methenyltetrahydrofolate + H2O <=> 10-Formyltetrahydrofolate + H+ (R01655, EC 3.5.4.9). Catalysed by methylenetetrahydrofolate dehydrogenase (NADP+) / methenyltetrahydrofolate cyclohydrolase: EJO69_04600.
5,10-Methenyltetrahydrofolate => 5,10-Methylenetetrahydrofolate. 5,10-Methylenetetrahydrofolate + NADP+ <=> 5,10-Methenyltetrahydrofolate + NADPH (R01220, EC 1.5.1.5). Catalysed by methylenetetrahydrofolate dehydrogenase (NADP+) / methenyltetrahydrofolate cyclohydrolase: EJO69_04600.
5,10-Methylenetetrahydrofolate => 5-Methyltetrahydrofolate. 5-Methyltetrahydrofolate + NAD+ <=> 5,10-Methylenetetrahydrofolate + NADH + H+ (R07168, EC 1.5.1.54). Catalysed by methylenetetrahydrofolate reductase (NADH): EJO69_07340.
Propanoyl-CoA => Propenoyl-CoA. Propanoyl-CoA + Oxygen <=> Propenoyl-CoA + Hydrogen peroxide (R12356, EC 1.3.3.6). Catalysed by acyl-CoA oxidase: EJO69_08545.
3-Oxopropanoate => Acetyl-CoA. 3-Oxopropanoate + CoA + NAD+ <=> Acetyl-CoA + CO2 + NADH + H+ (R00705, EC 1.2.1.18, 1.2.1.27). Catalysed by malonate-semialdehyde dehydrogenase (acetylating) / methylmalonate-semialdehyde dehydrogenase: EJO69_03475.
3-Oxopropanoate => Acetyl-CoA. 3-Oxopropanoate + CoA + NADP+ <=> Acetyl-CoA + CO2 + NADPH + H+ (R00706, EC 1.2.1.18). Catalysed by malonate-semialdehyde dehydrogenase (acetylating) / methylmalonate-semialdehyde dehydrogenase: EJO69_03475.
D-Ribose 5-phosphate <=> 5-Phospho-alpha-D-ribose 1-diphosphate. ATP + D-Ribose 5-phosphate <=> AMP + 5-Phospho-alpha-D-ribose 1-diphosphate (R01049, EC 2.7.6.1). Catalysed by ribose-phosphate pyrophosphokinase: EJO69_10475.
(Z)-But-2-ene-1,2,3-tricarboxylate <=> (2S,3R)-3-Hydroxybutane-1,2,3-tricarboxylate. (2S,3R)-3-Hydroxybutane-1,2,3-tricarboxylate <=> (Z)-But-2-ene-1,2,3-tricarboxylate + H2O (R04425, EC 4.2.1.99). Catalysed by aconitate hydratase A / 2-methylisocitrate dehydratase: acnA.
Pyruvate => Acetyl-CoA. Pyruvate + CoA + NAD+ <=> Acetyl-CoA + CO2 + NADH + H+ (R00209, EC 1.2.1.104). Catalysed by pyruvate dehydrogenase E1 component: aceE (EJO69_00775); dihydrolipoyl dehydrogenase: lpdA; pyruvate dehydrogenase E2 component (dihydrolipoyllysine-residue acetyltransferase): sucB (EJO69_01130), EJO69_06505.
Butanoyl-CoA => Crotonoyl-CoA. Butanoyl-CoA + FAD <=> FADH2 + Crotonoyl-CoA (R01175, EC 1.3.3.6). Catalysed by acyl-CoA oxidase: EJO69_08545.
2-Oxoglutarate => Succinyl-CoA. 2-Oxoglutarate + CoA + NAD+ <=> Succinyl-CoA + CO2 + NADH + H+ (R08549, EC 1.2.1.105). Catalysed by dihydrolipoyl dehydrogenase: lpdA; multifunctional 2-oxoglutarate metabolism enzyme: EJO69_06090.
alpha-D-Glucose 6-phosphate <=> beta-D-Fructose 6-phosphate (R02740, EC 5.3.1.9). Catalysed by glucose-6-phosphate isomerase: EJO69_04625.
L-Serine => Ammonia + Pyruvate. L-Serine <=> Pyruvate + Ammonia (R00220, EC 4.3.1.17, 4.3.1.19). Catalysed by L-serine dehydratase: EJO69_08100; threonine dehydratase: ilvA (EJO69_08430).
Ammonia => Carbamoyl phosphate. ATP + Ammonia + HCO3- <=> ADP + Carbamoyl phosphate + H2O (R00150, EC 2.7.2.2). Catalysed by carbamate kinase: arcC (EJO69_10270).
D-Gluconic acid => 6-Phospho-D-gluconate. ATP + D-Gluconic acid <=> ADP + 6-Phospho-D-gluconate (R01737, EC 2.7.1.12). Catalysed by gluconokinase: EJO69_08440.

Modules complete in this genome
Serine biosynthesis, glycerate-3P => serine (M00020)
Cysteine biosynthesis, serine => cysteine (M00021)
Citrate cycle, first carbon oxidation, oxaloacetate => 2-oxoglutarate (M00010)
Citrate cycle, second carbon oxidation, 2-oxoglutarate => oxaloacetate (M00011)
Glycolysis, core module involving three-carbon compounds (M00002)
PRPP biosynthesis, ribose-5P => PRPP (M00005)
Glycolysis (Embden-Meyerhof pathway), glucose => pyruvate (M00001)
Pentose phosphate pathway, non-oxidative phase, fructose-6P => ribose-5P (M00007)
Citrate cycle (TCA cycle, Krebs cycle) (M00009)
Glycine cleavage system (M00621)
Phosphate acetyltransferase-acetate kinase pathway, acetyl-CoA => acetate (M00579)
CAM (Crassulacean acid metabolism), dark (M00168)
Pyruvate oxidation, pyruvate => acetyl-CoA (M00307)
Reductive pentose phosphate cycle (Calvin cycle) (M00165)
